One subsystem of AGORA2 Neisseria mucosa ATCC 25996, a genome-scale metabolic model of Neisseria mucosa ATCC 25996, version 2.01: 31 reactions and 27 genes.
Reactions are grouped by the subsystem they have in other AGORA2 strains.

1. 4-amino-4-deoxychorismate synthase, EC 2.6.1.85
   chorismate + L-glutamine => 4-amino-4-deoxychorismate + L-glutamate  (cytoplasm)
   Genes: 546266.6.1221_22.peg or 546266.6.885_21.peg

2. 4-aminobenzoate synthase, EC 4.1.3.38
   4-amino-4-deoxychorismate => 4-Aminobenzoate + H+ + Pyruvate  (cytoplasm)
   Genes: 546266.6.1221_22.peg

3. dihydropteroate synthase, EC 2.5.1.15
   2-Amino-4-hydroxy-6-hydroxymethyl-7,8-dihydropteridine + 4-Aminobenzoate => Dihydropteroate + H2O  (cytoplasm)
   Genes: g.2185.peg.782

4. dihydrofolate synthase, EC 6.3.2.12
   ATP + Dihydropteroate + L-glutamate => ADP + 7,8-Dihydrofolate + H+ + phosphate  (cytoplasm)
   Genes: 546266.6.119_11_19.peg

5. dihydrofolate reductase, EC 1.5.1.3
   7,8-Dihydrofolate + NADP+ <=> Folate + NADPH  (cytoplasm)
   Genes: g.2185.peg.730

6. Dihydrofolate Reductase, EC 1.5.1.3
   7,8-Dihydrofolate + H+ + NADPH <=> NADP+ + 5,6,7,8-Tetrahydrofolate  (cytoplasm)
   Genes: 546266.6.1617_12.peg

7. Folylpolyglutamate Synthetase, EC 6.3.2.17
   ATP + 4 L-glutamate + 5,6,7,8-Tetrahydrofolate => pentaglutamyl folate (THF) + ADP + 3 H2O + H+ + phosphate  (cytoplasm)
   Genes: 546266.6.peg.119

8. TetrahydrofolateL-glutamate gamma-ligase (ADP-forming), EC 6.3.2.17
   ATP + L-glutamate + 5,6,7,8-Tetrahydrofolate => ADP + H+ + phosphate + Tetrahydrofolyl-[Glu](2)  (cytoplasm)
   Genes: 546266.6.119_11_19.peg

9. Formate-Tetrahydrofolate Ligase, EC 6.3.2.17
   ATP + Formate + 5,6,7,8-Tetrahydrofolate => 10-Formyltetrahydrofolate + ADP + phosphate  (cytoplasm)
   Genes: g.2185.peg.2670

10. Folylpolyglutamate Synthetase (10Fthf), EC 6.3.2.17
   10-Formyltetrahydrofolate + ATP + 4 L-glutamate => 10-formyltetrahydrofolate-[Glu](5) + ADP + 3 H2O + H+ + phosphate  (cytoplasm)
   Genes: g.2185.peg.433 and g.2185.peg.433

11. Methenyltetrahydrofolate Cyclohydrolase, EC 3.5.4.9
   H2O + 5,10-Methenyltetrahydrofolate <=> 10-Formyltetrahydrofolate + H+  (cytoplasm)
   Genes: g.2185.peg.2670 or (g.2185.peg.1768 and g.2185.peg.1768)

12. Glutamate formiminotransferase (EC 2.1.2.5) @ Glutamate formyltransferase
   5-Formiminotetrahydrofolate + L-glutamate <=> N-Formimidoyl-L-glutamate + H+ + 5,6,7,8-Tetrahydrofolate  (cytoplasm)
   Genes: g.2185.peg.707 or g.2185.peg.284

13. Glycine Cleavage System, EC 2.1.2.10
   Glycine + NAD+ + 5,6,7,8-Tetrahydrofolate => CO2 + 5,10-Methylenetetrahydrofolate + NADH + Ammonium  (cytoplasm)
   Genes: g.2185.peg.2623

14. methylenetetrahydrofolate reductase NADPH2, EC 1.5.1.20
   5-Methyltetrahydrofolate + NADP+ <=> 2 H+ + 5,10-Methylenetetrahydrofolate + NADPH  (cytoplasm)
   Genes: g.2185.peg.409

15. Methylenetetrahydrofolate Dehydrogenase (NADP), EC 1.5.1.5
   5,10-Methylenetetrahydrofolate + NADP+ <=> 5,10-Methenyltetrahydrofolate + NADPH  (cytoplasm)
   Genes: g.2185.peg.1768 and g.2185.peg.1768

16. aminomethyltransferase
   5-formyltetrahydrofolate(2-) + H+ <=> H2O + 5,10-Methenyltetrahydrofolate  (cytoplasm)
   Genes: g.2185.peg.2623

17. dihydropteroate synthase, EC 2.5.1.15
   4-Aminobenzoate + 6-hydroxymethyl-dihydropterin pyrophosphate => Dihydropteroate + Diphosphate  (cytoplasm)
   Genes: 546266.6.peg.1792

18. dihydropteroate synthase, EC 2.5.1.15
   2-Amino-4-hydroxy-6-hydroxymethyl-7,8-dihydropteridine diphosphate + 4-Aminobenzoate => Dihydropteroate + Diphosphate  (cytoplasm)
   Genes: 546266.6.1792.peg

19. alkaline phosphatase (Dihydroneopterin), EC 3.1.3.1
   7,8-dihydroneopterin 3-triphosphate(4-) + 3 H2O => Dihydroneopterin + 2 H+ + 3 phosphate  (cytoplasm)
   Genes: g.2185.peg.720 or g.2185.peg.147 or g.2185.peg.1963 or g.2185.peg.1732

20. dihydroneopterin aldolase, EC 4.1.2.25
   Dihydroneopterin => 2-Amino-4-hydroxy-6-hydroxymethyl-7,8-dihydropteridine + glycolaldehyde  (cytoplasm)
   Genes: 546266.6.136_7.peg

21. 2-amino-4-hydroxy-6-hydroxymethyldihydropteridine diphosphokinase, EC 2.7.6.3
   2-Amino-4-hydroxy-6-hydroxymethyl-7,8-dihydropteridine + ATP => 2-Amino-4-hydroxy-6-hydroxymethyl-7,8-dihydropteridine diphosphate + AMP + H+  (cytoplasm)
   Genes: 546266.6.1260.peg

22. dihydroneopterin aldolase, EC 4.1.2.25
   Dihydroneopterin => 6-hydroxymethyl dihydropterin + glycolaldehyde  (cytoplasm)
   Genes: 546266.6.peg.136

23. 6-hydroxymethyl-dihydropterin pyrophosphokinase, EC 2.7.6.3
   6-hydroxymethyl dihydropterin + ATP => 6-hydroxymethyl-dihydropterin pyrophosphate + AMP + H+  (cytoplasm)
   Genes: 546266.6.peg.1260

24. Meso-diaminopimelate D-dehydrogenase, EC 1.4.1.16
   meso-2,6-Diaminoheptanedioate + H2O + NADP+ <=> H+ + L-2-Amino-6-oxopimelate + NADPH + Ammonium  (cytoplasm)
   Genes: 546266.6.2656.peg

25. Dihydroneopterin triphosphate pyrophosphatase, EC 3.6.1.-
   7,8-dihydroneopterin 3-triphosphate(4-) + H2O => Dihydroneopterin monophosphate + H+ + Diphosphate  (cytoplasm)

26. Dihydroneopterin monophosphate dephosphorylase, EC 3.6.1.-
   Dihydroneopterin monophosphate + H2O => Dihydroneopterin + phosphate  (cytoplasm)

27. 5-Formethyltetrahydrofolate Cyclo-Ligase, EC 6.3.3.2
   5-formyltetrahydrofolate(2-) + ATP => ADP + 5,10-Methenyltetrahydrofolate + phosphate  (cytoplasm)
   Genes: g.2185.peg.2195

28. GTP 7, 8-8, 9-Dihydrolase, EC 3.5.4.16
   GTP + H2O => Formamidopyrimidine nucleoside triphosphate  (cytoplasm)
   Genes: g.2185.peg.920

29. Formamidopyrimidine Nucleoside Triphosphate 7, 8-8, 9-Dihydrolase, EC 3.5.4.16
   Formamidopyrimidine nucleoside triphosphate + H2O => 2,5-Diaminopyrimidine nucleoside triphosphate + Formate + H+  (cytoplasm)
   Genes: g.2185.peg.920

30. GTP 7, 8-8, 9-Dihydrolase, EC 3.5.4.16
   2,5-Diaminopyrimidine nucleoside triphosphate => 2,5-Diamino-6-(5-triphosphoryl-3,4-trihydroxy-2-oxopentyl)- amino-4-oxopyrimidine  (cytoplasm)
   Genes: g.2185.peg.920

31. 2-Amino-4-Hydroxy-6- (Erythro-1, 2, 3-Trihydroxypropyl) Dihydropteridine Triphosphate 7, 8-8, 9-Dihydrolase, EC 3.5.4.16
   7,8-dihydroneopterin 3-triphosphate(4-) + H2O => 2,5-Diamino-6-(5-triphosphoryl-3,4-trihydroxy-2-oxopentyl)- amino-4-oxopyrimidine  (cytoplasm)
   Genes: g.2185.peg.920

Genes: 546266.6.1221_22.peg, 546266.6.885_21.peg, g.2185.peg.720, g.2185.peg.147, g.2185.peg.1963, g.2185.peg.1732, 546266.6.2656.peg, g.2185.peg.730, 546266.6.1617_12.peg, 546266.6.119_11_19.peg, 546266.6.136_7.peg, 546266.6.peg.136, g.2185.peg.782, 546266.6.peg.1792, 546266.6.1792.peg, g.2185.peg.2623, 546266.6.peg.119, g.2185.peg.433, g.2185.peg.2195, g.2185.peg.2670, g.2185.peg.707, g.2185.peg.284, 546266.6.1260.peg, 546266.6.peg.1260, g.2185.peg.409, g.2185.peg.1768, g.2185.peg.920

Subsystem: Folate metabolism